One subsystem of KBase model GCF_000013105.1, a genome-scale metabolic model of Moorella thermoacetica ATCC 39073: 16 reactions and 18 genes.
The model file names no subsystems; reactions are grouped by the subsystem or pathway that their identifiers have in BiGG, VMH, KEGG or MetaCyc, so a group may be only a fragment of its pathway.

- Acetyl-CoA + L-Serine -> CoA + O-Acetyl-L-serine in the cytosol. acetyl-CoA:L-serine O-acetyltransferase (EC 2.3.1.30), encoded by Moth_2485. KEGG R00586.
- H2S + O-Acetyl-L-serine -> Acetate + L-Cysteine in the cytosol. O3-acetyl-L-serine:hydrogen-sulfide 2-amino-2-carboxyethyltransferase (EC 2.5.1.47, 2.5.1.65), encoded by Moth_2000 and Moth_1706 and Moth_1971. KEGG R00897.
- L-Cysteine + O-Acetyl-L-homoserine <-> Acetate + H+ + Cystathionine in the cytosol. O-Acetyl-L-homoserine succinate-lyase (adding cysteine) (EC 2.5.1.48), encoded by Moth_1989. KEGG R03217.
- H2O + L-Cysteine -> NH3 + Pyruvate + H+ + H2S in the cytosol. L-Cysteine hydrogen-sulfide-lyase (deaminating; pyruvate-forming) (EC 4.1.99.1, 4.4.1.1, 4.4.1.28), encoded by Moth_1990. KEGG R00782.
- H2S + O-Succinyl-L-homoserine -> Succinate + Homocysteine in the cytosol. O4-succinyl-L-homoserine:hydrogen sulfide S-(3-amino-3-carboxypropyl)transferase (EC 2.5.1.-, 2.5.1.48), encoded by Moth_1309. KEGG R01288.
- Homocysteine + 5-Methyltetrahydrofolate <-> L-Methionine + Tetrahydrofolate in the cytosol. 5-Methyltetrahydrofolate:L-homocysteine S-methyltransferase (EC 2.1.1.13), encoded by Moth_2115 and Moth_1207 and Moth_0385 and Moth_1318. KEGG R00946.
- H2O + ATP + L-Methionine -> Phosphate + PPi + S-Adenosyl-L-methionine + H+ in the cytosol. ATP:L-methionine S-adenosyltransferase (EC 2.5.1.6), encoded by Moth_0894. KEGG R00177.
- S-Adenosyl-L-methionine + H+ -> CO2 + S-Adenosylmethioninamine in the cytosol. S-adenosyl-L-methionine carboxy-lyase [(5-deoxy-5-adenosyl)(3-aminopropyl)methylsulfonium-forming] (EC 4.1.1.50), encoded by Moth_1282. KEGG R00178.
- Putrescine + S-Adenosylmethioninamine -> H+ + 5-Methylthioadenosine + Spermidine in the cytosol. S-Adenosylmethioninamine:putrescine 3-aminopropyltransferase (EC 2.5.1.16), encoded by Moth_1816. KEGG R01920.
- Phosphate + 5-Methylthioadenosine <-> Adenine + methylthioribose-1-phosphate in the cytosol. S-methyl-5'-thioadenosine:phosphate S-methyl-5-thio-alpha-D-ribosyl-transferase (EC 2.4.2.28), encoded by Moth_0705. KEGG R01402.
- methylthioribose-1-phosphate <-> methylthioribulose-1-phosphate in the cytosol. 5-Methylthio-5-deoxy-D-ribose-1-phosphate ketol-isomerase (EC 5.3.1.23), encoded by Moth_0703. KEGG R04420.
- H2O + S-Adenosyl-homocysteine <-> Homocysteine + Adenosine in the cytosol. S-Adenosyl-L-homocysteine hydrolase (EC 3.3.1.1), encoded by Moth_0706. KEGG R00192.
- H2S + O-Acetyl-L-homoserine -> Acetate + Homocysteine in the cytosol. O-acetyl-L-homoserine:hydrogen sulfide S-(3-amino-3-carboxypropyl)transferase (EC 2.5.1.49, 4.2.99.10), encoded by Moth_1309. KEGG R01287.
- H2O + O-Succinyl-L-homoserine -> NH3 + Succinate + H+ + 2-Oxobutyrate in the cytosol. O-Succinyl-L-homoserine succinate-lyase (deaminating; 2-oxobutanoate-forming) (EC 2.5.1.48, 4.3.1.-), encoded by Moth_1989. KEGG R00999.
- Acetyl-CoA + L-Homoserine -> CoA + O-Acetyl-L-homoserine in the cytosol. Acetyl-CoA:L-homoserine O-acetyltransferase (EC 2.3.1.31), encoded by Moth_1308. KEGG R01776.
- H2S2O3 + O-Acetyl-L-homoserine + trdrd -> Acetate + H+ + Sulfite + Homocysteine + trdox in the cytosol. O-acetyl-L-homoserine acetate-lyase (L-homocysteine forming), encoded by Moth_1309. KEGG R02026.

Subsystem: Cysteine and methionine metabolism